KBase model GCF_000010065.1: Lysine biosynthesis
Organism: Synechococcus elongatus PCC 6301
7 reactions and 4 genes.
The model file names no subsystems; reactions are grouped by the subsystem or pathway that their identifiers have in BiGG, VMH, KEGG or MetaCyc, so a group may be only a fragment of its pathway.

- LL-2,6-Diaminopimelate ⇌ meso-2,6-Diaminopimelate in the cytosol. LL-2,6-Diaminoheptanedioate 2-epimerase (EC 5.1.1.7), encoded by SYC_RS11480.
- ATP + meso-2,6-Diaminopimelate + UDP-N-acetylmuramoyl-L-alanyl-D-glutamate → ADP + Phosphate + H+ + UDP-N-acetylmuramoyl-L-alanyl-D-gamma-glutamyl-meso-2-6-diaminopimelate in the cytosol. UDP-N-acetylmuramoyl-L-alanyl-D-glutamate:(L)-meso-2,6-diaminoheptanedioate gamma-ligase (ADP-forming) (EC 6.3.2.13), encoded by SYC_RS13020.
- ATP + Ala-Ala + UDP-N-acetylmuramoyl-L-alanyl-D-gamma-glutamyl-meso-2-6-diaminopimelate → ADP + Phosphate + H+ + UDP-N-acetylmuramoyl-L-alanyl-D-glutamyl-6-carboxy-L-lysyl-D-alanyl- D-alanine in the cytosol. UDP-N-acetylmuramoyl-L-alanyl-D-glutamyl-meso-2,6-diaminoheptanedioate:D-alanyl-D-alanine ligase(ADP-forming) (EC 6.3.2.10, 6.3.2.15), no gene assigned.
- H+ + meso-2,6-Diaminopimelate → CO2 + L-Lysine in the cytosol. meso-2,6-diaminoheptanedioate carboxy-lyase (L-lysine-forming) (EC 4.1.1.20), encoded by SYC_RS06620.
- L-2-Amino-6-oxopimelate → H2O + H+ + tetrahydrodipicolinate in the cytosol. rxn03012 (EC 3.5.99.-), no gene assigned.
- 2-Oxoglutarate + LL-2,6-Diaminopimelate ⇌ H2O + L-Glutamate + H+ + tetrahydrodipicolinate in the cytosol. LL-2,6-diaminoheptanedioate:2-oxoglutarate aminotransferase (EC 2.6.1.83), encoded by SYC_RS03560.
- NADPH + H+ + Dihydrodipicolinate → NADP + tetrahydrodipicolinate in the cytosol. 2,3,4,5-Tetrahydrodipicolinate:NADP+ oxidoreductase (EC 1.3.1.26), no gene assigned.

Genes: SYC_RS11480, SYC_RS13020, SYC_RS06620, SYC_RS03560